One subsystem of AGORA2 Escherichia coli DEC1C, a genome-scale metabolic model of Escherichia coli DEC1C, version 2.01: 23 reactions and 21 genes.

1. Carbamoyl-Phosphate Synthase (Glutamine-Hydrolysing), EC 6.3.5.5
   2 ATP + L-glutamine + H2O + Bicarbonate -> 2 ADP + Carbamoyl phosphate + L-glutamate + 2 H+ + phosphate  (cytosol)
   Genes: 868135.3.177_4.peg or 868135.3.178_1.peg
   Rhea 18636; KEGG R00575; MetaNetX MNXR96485

2. aspartate carbamoyltransferase, EC 2.1.3.2
   L-aspartate + Carbamoyl phosphate -> N-Carbamoyl-L-aspartate + H+ + phosphate  (cytosol)
   Genes: 868135.3.5189_5.peg
   Rhea 20016; KEGG R01397; MetaNetX MNXR96080

3. Dihydroorotase, EC 3.5.2.3
   (S)-dihydroorotate + H2O <-> N-Carbamoyl-L-aspartate + H+  (cytosol)
   Genes: 868135.3.1285_6.peg
   Rhea 24299; KEGG R01993; MetaNetX MNXR97428

4. CTP Synthase (Glutamine), EC 6.3.4.2
   ATP + L-glutamine + H2O + UTP -> ADP + CTP + L-glutamate + 2 H+ + phosphate  (cytosol)
   Genes: 868135.3.3296_19.peg
   Rhea 26429; KEGG R00573; MetaNetX MNXR96945

5. dihydoorotic acid dehydrogenase (quinone8), EC 1.3.5.2
   (S)-dihydroorotate + Ubiquinone-8 -> Orotate + Ubiquinol-8  (cytosol)
   Genes: 868135.3.1127_7.peg
   MetaNetX MNXR68704

6. Orotidine-5-phosphate pyrophosphate phosphoribosyltransferase, EC 2.4.2.10
   Orotate + 5-Phospho-alpha-D-ribose 1-diphosphate -> Orotidine 5-phosphate + Diphosphate  (cytosol)
   Genes: 868135.3.4423_13.peg
   MetaNetX MNXR69599

7. Orotidine-5-Phosphate Decarboxylase, EC 4.1.1.23
   H+ + Orotidine 5-phosphate -> CO2 + UMP  (cytosol)
   Genes: 868135.3.1615_14.peg
   Rhea 11599; KEGG R00965; MetaNetX MNXR102190

8. dihydroorotic acid (menaquinone-8), EC 1.3.5.2
   (S)-dihydroorotate + Menaquinone 8 -> Menaquinol 8 + Orotate  (cytosol)
   Genes: 868135.3.1127_7.peg
   MetaNetX MNXR26702

9. Uridine Kinase (ATP:Uridine), EC 2.7.1.213, 2.7.1.48
   ATP + Uridine -> ADP + H+ + UMP  (cytosol)
   Genes: BC57_RS12575 or WP_001295424.1 or (BC57_RS09305 or WP_000808354.1)
   KEGG R00964; MetaNetX MNXR105162

10. cytidine kinase (dCTP:Cytidine), EC 2.7.1.48
   Cytidine + dCTP -> CMP + dCDP + H+  (cytosol)
   Genes: BC57_RS12575 or (BC57_RS09305 or WP_000808354.1)
   MetaNetX MNXR73903

11. cytidine kinase (dUTP:Cytidine), EC 2.7.1.48
   Cytidine + dUTP -> CMP + dUDP + H+  (cytosol)
   Genes: BC57_RS12575 or (WP_000808354.1 or BC57_RS09305)
   MetaNetX MNXR73904

12. cytidine kinase (dATP:Cytidine), EC 2.7.1.48
   Cytidine + dATP -> CMP + dADP + H+  (cytosol)
   Genes: BC57_RS12575 or (WP_000808354.1 or BC57_RS09305)
   MetaNetX MNXR59265

13. cytidine kinase (dGTP:Cytidine), EC 2.7.1.48
   Cytidine + dGTP -> CMP + dGDP + H+  (cytosol)
   Genes: BC57_RS12575 or (WP_000808354.1 or BC57_RS09305)
   MetaNetX MNXR73843

14. cytidine kinase (dTTP:Cytidine), EC 2.7.1.48
   Cytidine + dTTP -> CMP + dTDP + H+  (cytosol)
   Genes: BC57_RS12575 or (WP_000808354.1 or BC57_RS09305)
   MetaNetX MNXR73844

15. uridine kinase (GTP:Uridine), EC 2.7.1.48
   GTP + Uridine -> GDP + H+ + UMP  (cytosol)
   Genes: BC57_RS12575 or WP_001295424.1 or (BC57_RS09305 or WP_000808354.1)
   KEGG R00968; MetaNetX MNXR105163

16. uridine kinase (ITP:Uridine), EC 2.7.1.48
   ITP(3-) + Uridine -> H+ + IDP(3-) + UMP  (cytosol)
   Genes: BC57_RS12575 or WP_001295424.1 or (WP_000808354.1 or BC57_RS09305)
   KEGG R00970; MetaNetX MNXR105164

17. uridine kinase (UTP:Uridine), EC 2.7.1.48
   Uridine + UTP -> H+ + UDP + UMP  (cytosol)
   Genes: BC57_RS12575 or (BC57_RS09305 or WP_000808354.1)
   MetaNetX MNXR73712

18. uridine kinase (dCTP:Uridine), EC 2.7.1.48
   dCTP + Uridine -> dCDP + H+ + UMP  (cytosol)
   Genes: BC57_RS12575 or (WP_000808354.1 or BC57_RS09305)
   MetaNetX MNXR73895

19. uridine kinase (dUTP:Uridine), EC 2.7.1.48
   dUTP + Uridine -> dUDP + H+ + UMP  (cytosol)
   Genes: BC57_RS12575 or (BC57_RS09305 or WP_000808354.1)
   MetaNetX MNXR73896

20. uridine kinase (dATP:Uridine), EC 2.7.1.48
   dATP + Uridine -> dADP + H+ + UMP  (cytosol)
   Genes: BC57_RS12575 or (WP_000808354.1 or BC57_RS09305)
   MetaNetX MNXR59266

21. uridine kinase (dGTP:Uridine), EC 2.7.1.48
   dGTP + Uridine -> dGDP + H+ + UMP  (cytosol)
   Genes: BC57_RS12575 or (WP_000808354.1 or BC57_RS09305)
   MetaNetX MNXR73814

22. uridine kinase (dTTP:Uridine), EC 2.7.1.48
   dTTP + Uridine -> dTDP + H+ + UMP  (cytosol)
   Genes: BC57_RS12575 or (BC57_RS09305 or WP_000808354.1)
   MetaNetX MNXR73845

23. yUMP synthetase, EC 4.2.1.70
   alpha-D-Ribose 5-phosphate + uracil <-> H2O + Pseudouridine 5-phosphate  (cytosol)
   Genes: (BC57_RS11010 and BC57_RS06530) or ((WP_000846329.1 or BC57_RS18190) and BC57_RS09720 and BC57_RS23220 and BC57_RS11660 and BC57_RS16955 and BC57_RS17805)
   MetaNetX MNXR70083

Subsystem: Pyrimidine synthesis